Amino sugar and nucleotide sugar metabolism in Lactobacillus sp. UMNPBX15
Subsystem of Lactobacillus sp. UMNPBX15 (Tjmoutinho/Lactobacillus), a genome-scale metabolic model of Lactobacillus sp. UMNPBX15. It holds 13 reactions and 10 genes.
The model file names no subsystems; reactions are grouped by the subsystem or pathway that their identifiers have in BiGG, VMH, KEGG or MetaCyc, so a group may be only a fragment of its pathway.

- CDPparatose <=> CDPtyvelose in the cytosol. CDP-3,6-dideoxy-D-glucose 2-epimerase (EC 5.1.3.10), encoded by 2042032_._3_._peg_._409.
- H2O + N-Acetyl-D-glucosamine 6-phosphate <=> Acetate + D-Glucosamine phosphate in the cytosol. N-Acetyl-D-glucosamine-6-phosphate amidohydrolase (EC 3.5.1.25), encoded by 2042032_._3_._peg_._404.
- H2O + D-Glucosamine phosphate => NH3 + D-fructose-6-phosphate in the cytosol. D-glucosamine-6-phosphate aminohydrolase (ketol isomerizing) (EC 3.5.99.6), encoded by 2042032_._3_._peg_._1928.
- D-Glucosamine1-phosphate <=> D-Glucosamine phosphate in the cytosol. D-Glucosamine 1-phosphate 1,6-phosphomutase (EC 5.4.2.10), encoded by 2042032_._3_._peg_._508.
- UTP + alpha-D-Xylose 1-phosphate <=> PPi + H+ + UDP-xylose in the cytosol. UTP:alpha-D-xylose-1-phosphate uridylyltransferase (EC 2.7.7.11), encoded by 2042032_._3_._peg_._987.
- NADP + UDP-MurNAc <=> NADPH + H+ + UDP-N-acetylglucosamine enolpyruvate in the cytosol. UDP-N-acetylmuramate:NADP+ oxidoreductase (EC 1.1.1.158, 1.3.1.98), encoded by 2042032_._3_._peg_._515.
- UDP-N-acetylglucosamine + Phosphoenolpyruvate <=> Phosphate + UDP-N-acetylglucosamine enolpyruvate in the cytosol. Phosphoenolpyruvate:UDP-N-acetyl-D-glucosamine 1-carboxyvinyl-transferase (EC 2.5.1.7), encoded by 2042032_._3_._peg_._51.
- Acetyl-CoA + D-Glucosamine1-phosphate => CoA + H+ + N-Acetyl-D-glucosamine1-phosphate in the cytosol. Acetyl-CoA:D-glucosamine-1-phosphate N-acetyltransferase (EC 2.3.1.157), encoded by 2042032_._3_._peg_._41 and 2042032_._3_._peg_._41.
- UTP + N-Acetyl-D-glucosamine1-phosphate <=> PPi + UDP-N-acetylglucosamine in the cytosol. UTP:N-acetyl-alpha-D-glucosamine-1-phosphate uridylyltransferase (EC 2.7.7.23), encoded by 2042032_._3_._peg_._41 and 2042032_._3_._peg_._41.
- H2O + UDP-N-acetylglucosamine => UDP + N-Acetyl-D-mannosamine in the cytosol. UDP-N-acetyl-D-glucosamine 2-epimerase (EC 3.2.1.183, 5.1.3.14), encoded by 2042032_._3_._peg_._409.
- UDP-N-acetylglucosamine <=> UDP-N-acetyl-D-galactosamine in the cytosol. UDP-N-acetyl-D-glucosamine 4-epimerase (EC 5.1.3.2, 5.1.3.7), encoded by 2042032_._3_._peg_._1588.
- UDP-N-acetylglucosamine <=> UDP-N-acetyl-D-mannosamine in the cytosol. UDP-N-acetyl-D-glucosamine 2-epimerase (EC 5.1.3.14), encoded by 2042032_._3_._peg_._409.
- ATP + D-Galacturonate <=> ADP + H+ + D-Galacturonate 1-phosphate in the cytosol. ATP:D-galacturonate 1-phosphotransferase (EC 2.7.1.44), encoded by 2042032_._3_._peg_._1249.

Genes: 2042032_._3_._peg_._409, 2042032_._3_._peg_._1588, 2042032_._3_._peg_._404, 2042032_._3_._peg_._987, 2042032_._3_._peg_._1928, 2042032_._3_._peg_._515, 2042032_._3_._peg_._51, 2042032_._3_._peg_._41, 2042032_._3_._peg_._1249, 2042032_._3_._peg_._508